(5Z)-dodecenoate biosynthesis II in an organism or community that the file does not name
Subsystem of CAG-269_sp904419495 (ParkinsonLab/Chicken_microbiome), a genome-scale metabolic model of an organism or community that the file does not name. It holds 45 reactions and 6 genes.

reaction | equation | compartment | EC | gene rule | PMID
Dodecanoyl-[acyl-carrier protein]:malonyl-CoA C-acyltransferase(decarboxylating, oxoacyl- and enoyl-reducing) | H+ + NADH + (2E)-Dodecenoyl-[acp] -> NAD + Dodecanoyl-ACP | cytosol | 1.3.1.9 | k141_111_971_2344 or k141_460_4377_2974 or k141_516_10583_11326 or k141_761_5952_6725 | -
dodecanoyl-[acyl-carrier-protein]:malonyl-[acyl-carrier-protein] C-acyltransferase (decarboxylating) | H+ + Dodecanoyl-ACP + Malonyl-acyl-carrierprotein- -> CO2 + 3-oxotetradecanoyl-acp + ACP | cytosol | 2.3.1.179, 2.3.1.41 | k141_111_971_2344 or k141_460_4377_2974 or k141_516_10583_11326 or k141_516_11448_12674 or k141_516_8510_9448 | -
(3R)-3-Hydroxybutanoyl-[acyl-carrier-protein] hydro-lyase | (R)-3-Hydroxybutanoyl-[acyl-carrier protein] -> H2O + But-2-enoyl-[acyl-carrier protein] | cytosol | 4.2.1.59, 4.2.1.58, 4.2.1.60, 4.2.1.61 | - | -
Butyryl-[acyl-carrier protein]:malonyl-CoA C-acyltransferase(decarboxylating, oxoacyl- and enoyl-reducing) | H+ + NADH + But-2-enoyl-[acyl-carrier protein] -> NAD + Butyryl-ACP | cytosol | 1.3.1.9 | k141_111_971_2344 or k141_460_4377_2974 or k141_516_10583_11326 or k141_761_5952_6725 | -
butyryl-[acyl-carrier protein]:malonyl-[acyl-carrier-protein] C-acyltransferase (decarboxylating) | H+ + Butyryl-ACP + Malonyl-acyl-carrierprotein- -> CO2 + 3-Oxohexanoyl-[acp] + ACP | cytosol | 2.3.1.179, 2.3.1.41 | k141_111_971_2344 or k141_460_4377_2974 or k141_516_10583_11326 or k141_516_11448_12674 or k141_516_8510_9448 | -
3-hydroxyacyl-[acyl-carrier-protein] dehydratase (n-C4:0) | (R)-3-Hydroxyacyl-[acyl-carrier protein] <-> H2O + But-2-enoyl-[acyl-carrier protein] | cytosol | 4.2.1.59, 4.2.1.58, 4.2.1.60, 4.2.1.61 | - | -
(3R)-3-Hydroxybutanoyl-[acyl-carrier-protein] hydro-lyase | D-3-Hydroxyhexanoyl-[acp] <-> H2O + (2E)-Hexenoyl-[acp] | cytosol | 2.3.1.85, 2.3.1.86 | k141_111_971_2344 or k141_460_4377_2974 or k141_516_10583_11326 | -
Hexanoyl-[acyl-carrier protein]:malonyl-CoA C-acyltransferase(decarboxylating, oxoacyl- and enoyl-reducing) | H+ + NADH + (2E)-Hexenoyl-[acp] -> NAD + Hexanoyl-ACP | cytosol | 1.3.1.9 | k141_111_971_2344 or k141_460_4377_2974 or k141_516_10583_11326 or k141_761_5952_6725 | -
hexanoyl-[acyl-carrier protein]:malonyl-[acyl-carrier-protein] C-acyltransferase (decarboxylating) | H+ + Hexanoyl-ACP + Malonyl-acyl-carrierprotein- -> CO2 + 3-oxooctanoyl-acp + ACP | cytosol | 2.3.1.179, 2.3.1.41 | k141_111_971_2344 or k141_460_4377_2974 or k141_516_10583_11326 or k141_516_11448_12674 or k141_516_8510_9448 | -
(3R)-3-Hydroxypalmitoyl-[acyl-carrier-protein] hydro-lyase | R-3-hydroxypalmitoyl-acyl-carrierprotein- <-> H2O + (2E)-Hexadecenoyl-[acp] | cytosol | 2.3.1.85, 2.3.1.86 | k141_111_971_2344 or k141_460_4377_2974 or k141_516_10583_11326 | -
Hexadecanoyl-[acyl-carrier protein]:malonyl-CoA C-acyltransferase(decarboxylating, oxoacyl- and enoyl-reducing) | H+ + NADH + (2E)-Hexadecenoyl-[acp] -> NAD + hexadecanoyl-acp | cytosol | 1.3.1.9 | k141_111_971_2344 or k141_460_4377_2974 or k141_516_10583_11326 or k141_761_5952_6725 | -
trans hexadecenoyl-[acp] reductase | H+ + NADH + (2E)-Hexadecenoyl-[acp] -> NAD + Palmitoyl-ACP | cytosol | 1.3.1.9 | k141_761_5952_6725 | -
3-oxoacyl-[acyl-carrier-protein] synthase (n-C18:0) | H+ + Malonyl-acyl-carrierprotein- + Palmitoyl-ACP -> CO2 + ACP + 3-Oxooctadecanoyl-[acyl-carrier protein] | cytosol | 2.3.1.179, 2.3.1.41 | k141_516_11448_12674 | -
(3R)-3-Hydroxybutanoyl-[acyl-carrier-protein] hydro-lyase | (R)-3-Hydroxydecanoyl-[acyl-carrier protein] <-> H2O + (2E)-Decenoyl-[acp] | cytosol | 2.3.1.85, 2.3.1.86 | k141_111_971_2344 or k141_460_4377_2974 or k141_516_10583_11326 | -
Decanoyl-[acyl-carrier protein]:malonyl-CoA C-acyltransferase(decarboxylating, oxoacyl- and enoyl-reducing) | H+ + NADH + (2E)-Decenoyl-[acp] -> NAD + Decanoyl-ACP | cytosol | 1.3.1.9 | k141_111_971_2344 or k141_460_4377_2974 or k141_516_10583_11326 or k141_761_5952_6725 | -
Decanoyl-[acyl-carrier protein]:malonyl-[acyl-carrier-protein] C-acyltransferase (decarboxylating) | H+ + Decanoyl-ACP + Malonyl-acyl-carrierprotein- -> CO2 + 3-oxododecanoyl-acp + ACP | cytosol | 2.3.1.179, 2.3.1.41 | k141_111_971_2344 or k141_460_4377_2974 or k141_516_10583_11326 or k141_516_11448_12674 or k141_516_8510_9448 | -
(3R)-3-Hydroxybutanoyl-[acyl-carrier-protein] hydro-lyase | (R)-3-Hydroxyoctanoyl-[acyl-carrier protein] -> H2O + (2E)-Octenoyl-[acp] | cytosol | 2.3.1.85, 2.3.1.86 | k141_111_971_2344 or k141_460_4377_2974 or k141_516_10583_11326 | -
Octanoyl-[acyl-carrier protein]:malonyl-CoA C-acyltransferase(decarboxylating, oxoacyl- and enoyl-reducing) | H+ + NADH + (2E)-Octenoyl-[acp] -> NAD + Octanoyl-ACP | cytosol | 1.3.1.9 | k141_111_971_2344 or k141_460_4377_2974 or k141_516_10583_11326 or k141_761_5952_6725 | -
Octanoyl-[acyl-carrier protein]:malonyl-[acyl-carrier-protein] C-acyltransferase (decarboxylating) | H+ + Octanoyl-ACP + Malonyl-acyl-carrierprotein- -> CO2 + 3-oxodecanoyl-acp + ACP | cytosol | 2.3.1.179, 2.3.1.41 | k141_111_971_2344 or k141_460_4377_2974 or k141_516_10583_11326 or k141_516_11448_12674 or k141_516_8510_9448 | -
(3R)-3-Hydroxypalmitoyl-[acyl-carrier-protein] hydro-lyase | HMA <-> H2O + (2E)-Tetradecenoyl-[acp] | cytosol | 2.3.1.85, 2.3.1.86 | k141_111_971_2344 or k141_460_4377_2974 or k141_516_10583_11326 | -
Tetradecanoyl-[acyl-carrier protein]:malonyl-CoA C-acyltransferase(decarboxylating, oxoacyl- and enoyl-reducing) | H+ + NADH + (2E)-Tetradecenoyl-[acp] -> NAD + Myristoyl-ACP | cytosol | 1.3.1.9 | k141_111_971_2344 or k141_460_4377_2974 or k141_516_10583_11326 or k141_761_5952_6725 | -
Tetradecanoyl-[acyl-carrier protein]:malonyl-[acyl-carrier-protein] C-acyltransferase (decarboxylating) | H+ + Myristoyl-ACP + Malonyl-acyl-carrierprotein- -> CO2 + 3-oxohexadecanoyl-acp + ACP | cytosol | 2.3.1.179, 2.3.1.41 | k141_111_971_2344 or k141_460_4377_2974 or k141_516_10583_11326 or k141_516_11448_12674 or k141_516_8510_9448 | -
acyl-[acyl-carrier-protein]:NAD+ oxidoreductase | H+ + NADH + trans-2,3-Dehydroacyl-[acyl-carrier protein] -> NAD + Acyl-[acyl-carrier protein] | cytosol | 1.3.1.9 | k141_761_5952_6725 | -
(3R)-3-Hydroxypalmitoyl-[acyl-carrier protein] hydro-lyase | R-3-hydroxypalmitoyl-acyl-carrierprotein- <-> H2O + 2-Hexadecenoyl-[acyl-carrier protein] | cytosol | 4.2.1.59, 4.2.1.58, 4.2.1.60, 4.2.1.61 | - | -
rxn07579 | H+ + NADH + (2E)-Octadecenoyl-[acp] -> NAD + Stearoyl-[acyl-carrier protein] | cytosol | 1.3.1.9 | k141_761_5952_6725 | -
3-hydroxyacyl-[acyl-carrier-protein] dehydratase (n-C12:1) | (R)-3-hydroxy-cis-dodec-5-enoyl-[acyl-carrier protein] -> H2O + trans-3-cis-5-dodecenoyl-[acyl-carrier protein] | cytosol | 4.2.1.59, 4.2.1.58, 4.2.1.60, 4.2.1.61 | - | -
enoyl-[acyl-carrier-protein] reductase (NADH) (n-C12:1) | H+ + NADH + trans-3-cis-5-dodecenoyl-[acyl-carrier protein] <-> NAD + cis-dodec-5-enoyl-[acyl-carrier protein] | cytosol | 1.3.1.9 | k141_761_5952_6725 | -
3-oxoacyl-[acyl-carrier-protein] synthase (n-C14:1) | H+ + Malonyl-acyl-carrierprotein- + cis-dodec-5-enoyl-[acyl-carrier protein] -> CO2 + ACP + 3-oxo-cis-myristol-7-eoyl-[acyl-carrier protein] | cytosol | 2.3.1.179, 2.3.1.41 | k141_516_11448_12674 | -
3-hydroxyacyl-[acyl-carrier-protein] dehydratase (n-C14:1) | (R)-3-hydroxy-cis-myristol-7-eoyl-[acyl-carrier protein] -> H2O + trans-3-cis-7-myristoleoyl-[acyl-carrier protein] | cytosol | 4.2.1.59, 4.2.1.58, 4.2.1.60, 4.2.1.61 | - | -
enoyl-[acyl-carrier-protein] reductase (NADH) (n-C14:1) | H+ + NADH + trans-3-cis-7-myristoleoyl-[acyl-carrier protein] <-> NAD + Tetradecenoyl-ACP | cytosol | 1.3.1.9 | k141_761_5952_6725 | -
3-oxoacyl-[acyl-carrier-protein] synthase (n-C16:1) | H+ + Malonyl-acyl-carrierprotein- + Tetradecenoyl-ACP -> CO2 + ACP + 3-oxo-cis-palm-9-eoyl-[acyl-carrier protein] | cytosol | 2.3.1.179, 2.3.1.41 | k141_516_11448_12674 | -
3-hydroxyacyl-[acyl-carrier-protein] dehydratase (n-C16:1) | (R)-3-hydroxy-cis-palm-9-eoyl-[acyl-carrier protein] -> H2O + trans-3-cis-9-palmitoleoyl-[acyl-carrier protein] | cytosol | 4.2.1.59, 4.2.1.58, 4.2.1.60, 4.2.1.61 | - | -
enoyl-[acyl-carrier-protein] reductase (NADH) (n-C16:1) | H+ + NADH + trans-3-cis-9-palmitoleoyl-[acyl-carrier protein] <-> NAD + Hexadecenoyl-ACP | cytosol | 1.3.1.9 | k141_761_5952_6725 | -
3-oxoacyl-[acyl-carrier-protein] synthase (n-C18:1) | H+ + Malonyl-acyl-carrierprotein- + Hexadecenoyl-ACP -> CO2 + ACP + 3-oxo-cis-vacc-11-enoyl-[acyl-carrier protein] | cytosol | 2.3.1.179, 2.3.1.41 | k141_516_11448_12674 | -
3-hydroxyacyl-[acyl-carrier-protein] dehydratase (n-C18:0) | R-3-Hydroxyoctadecanoyl-acyl-carrierprotein- -> H2O + trans-octadec-2-enoyl-[acyl-carrier protein] | cytosol | 4.2.1.59, 4.2.1.58, 4.2.1.60, 4.2.1.61 | - | -
3-hydroxyacyl-[acyl-carrier-protein] dehydratase (n-C18:1) | (R)-3-hydroxy-cis-vacc-11-enoyl-[acyl-carrier protein] -> H2O + trans-3-cis-11-vacceoyl-[acyl-carrier protein] | cytosol | 4.2.1.59, 4.2.1.58, 4.2.1.60, 4.2.1.61 | - | -
enoyl-[acyl-carrier-protein] reductase (NADH) (n-C18:1) | H+ + NADH + trans-3-cis-11-vacceoyl-[acyl-carrier protein] <-> NAD + Octadecenoyl-ACP | cytosol | 1.3.1.9 | k141_761_5952_6725 | -
3-oxoacyl-[acyl-carrier-protein] synthase (n-C12:1) | H+ + Malonyl-acyl-carrierprotein- + cis-dec-3-enoyl-[acyl-carrier protein] -> CO2 + ACP + 3-oxo-cis-dodec-5-enoyl-[acyl-carrier protein] | cytosol | 2.3.1.179, 2.3.1.41 | k141_516_11448_12674 | -
b-ketoacyl synthetase (Iso-C14:0) | 12 H+ + 8 NADPH + 4 Malonyl-acyl-carrierprotein- + Iso-C6:0 ACP -> 4 H2O + 4 CO2 + 8 NADP + 4 ACP + Iso-C14:0 ACP | cytosol | 2.3.1.179, 2.3.1.41 | k141_516_11448_12674 | -
b-ketoacyl synthetase (Iso-C15:0) | 12 H+ + 8 NADPH + 4 Malonyl-acyl-carrierprotein- + Iso-C7:0 ACP -> 4 H2O + 4 CO2 + 8 NADP + 4 ACP + iso-C15:0 ACP | cytosol | 2.3.1.179, 2.3.1.41 | k141_516_11448_12674 | -
b-ketoacyl synthetase (C15:0) | 15 H+ + 10 NADPH + 5 Malonyl-acyl-carrierprotein- + Fatty Acid (n-C5:0 ACP) -> 5 H2O + 5 CO2 + 10 NADP + 5 ACP + pentadecanoyl-ACP (n-C15:0ACP) | cytosol | 2.3.1.179, 2.3.1.41 | k141_516_11448_12674 | -
b-ketoacyl synthetase (Iso-C16:0) | 15 H+ + 10 NADPH + 5 Malonyl-acyl-carrierprotein- + Iso-C6:0 ACP -> 5 H2O + 5 CO2 + 10 NADP + 5 ACP + Iso-C16:0 ACP | cytosol | 2.3.1.179, 2.3.1.41 | k141_516_11448_12674 | -
b-ketoacyl synthetase (C17:0) | 18 H+ + 12 NADPH + 6 Malonyl-acyl-carrierprotein- + Fatty Acid (n-C5:0 ACP) -> 6 H2O + 6 CO2 + 12 NADP + 6 ACP + heptadecanoyl-ACP (n-C17:0ACP) | cytosol | 2.3.1.179, 2.3.1.41 | k141_516_11448_12674 | -
MALONYL-ACPDECARBOX-RXN | H+ + Malonyl-acyl-carrierprotein- -> CO2 + Acetyl-ACP | cytosol | 2.3.1.179, 2.3.1.41 | k141_516_11448_12674 | -
Acyl-[acyl-carrier-protein]:malonyl-[acyl-carrier-protein] C-acyltransferase (decarboxylating) | H+ + Malonyl-acyl-carrierprotein- + Acetyl-ACP -> CO2 + Acetoacetyl-ACP + ACP | cytosol | 2.3.1.179, 2.3.1.41 | k141_111_971_2344 or k141_460_4377_2974 or k141_516_10583_11326 or k141_516_11448_12674 or k141_516_8510_9448 | -

Genes: k141_111_971_2344, k141_460_4377_2974, k141_516_10583_11326, k141_761_5952_6725, k141_516_11448_12674, k141_516_8510_9448